RNA polymerase - Aquimarina sp. AD10
KEGG pathway aqd03020
Organism: Aquimarina sp. AD10 (Prokaryotes > Bacteria > Bacteroidota > Aquimarina)
Projected from a reference pathway through KEGG orthologs, so not all of it need apply to this organism.
Only part of this genome's gene assignments is listed here.
Class: Genetic Information Processing > Transcription

Genes:
  D1816_22295: DNA-directed RNA polymerase subunit alpha [K03040; EC 2.7.7.6]
  rpoB (D1816_10115): DNA-directed RNA polymerase subunit beta [K03043; EC 2.7.7.6]
  rpoC (D1816_10110): DNA-directed RNA polymerase subunit beta' [K03046; EC 2.7.7.6]
